One subsystem of reduced_model_CF_WT_P2_Bio143 (LewisLabUCSD/iCHO3K), a genome-scale metabolic model of an organism or community that the file does not name: 6 reactions and 60 genes.

reaction | equation | compartment | EC | gene rule | PMID
ATP maintenance | atp c10h12n5o13p3 + h2o => H+ + phosphate + adp c10h12n5o10p2 | cytosol | 3.6.1.15, 3.6.1.3, 3.6.1.5 | Entpd8 or Entpd1 or Entpd3 or Ntpcr | -
Dna-Directed DNA Polymerase | 1.372 atp c10h12n5o13p3 + 0.2935 datp c10h12n5o12p3 + 0.2065 dctp c9h12n3o13p3 + 0.2065 dgtp c10h12n5o13p3 + 0.2935 dttp c10h13n2o14p3 + 1.372 h2o => DNA + 1.372 H+ + 1.372 adp c10h12n5o10p2 + 1.372 phosphate + diphosphate | nucleus | - | Rev3l and Pola2 and Polq and Pold1 and Polb and Pold3 and Pole2 and Poli and Pola1 and Pold2 and Rfc5 and Tent4a and LOC103163165 and Polk and Polm and Poln and Polg and Pole3 and Poll and Polh and Pold4 and Pole and Polg2 and Mybbp1a | -
biomass function of CHO-S WT cell line | 0.0867 DNA [nucleus] + 0.025686 glycogen, structure 2 (glycogenin-1,6-{7[1,4-glc], 4[1,4-glc]}) [cytosol] + 0.1733 rna (biomass) CHO-S Cell Line [cytosol] + 0.1726 Biomass Lipids CHO-S Cell Line [cytosol] + 4.1323 Biomass Protein for CHO-S Cell Line [cytosol] => | several | - | - | -
Lipid synthesis for CHO-S WT Cell Line | 0.0113 1-alkyl 2-acylglycerol 3-phosphocholine [cytosol] + 0.1731 chsterol c [cytosol] + 0.011 cardiolipin [cytosol] + 0.0068 Diacylglycerol [cytosol] + 0.0008 lysophosphatidylethanolamine [cytosol] + 0.0181 phosphatidate(2-) [cytosol] + 0.0122 1-phosphatidyl-1d-myo-inositol(1-) [cytosol] + 0.3263 phosphatidylcholine [cytosol] + 0.1586 phosphatidylethanolamine [cytosol] + 0.016 phosphatidylglycerol(1-) [extracellular space] + 0.0407 phosphatidylserine [cytosol] + 0.2251 sphingomyelin betaine [cytosol] + 0.001 triglyceride [cytosol] => Biomass Lipids CHO-S Cell Line [cytosol] | several | - | - | -
Protein synthesis for CHO-S WT Cell Line | 0.0614 l-argininium(1+) + 0.0527 l-aspartate(1-) + 1.306 atp c10h12n5o13p3 + 0.0527 l-asparagine + 2.306 h2o + 0.0658 l-glutamine + 0.0658 l-glutamate(1-) + 0.0763 l-alanine + 0.0549 l-proline + 0.019 l-methionine + 0.0187 l-histidine + 0.0665 l-serine + 0.0851 glycine + 0.0506 l-threonine + 0.02 l-cysteine + 0.0371 l-isoleucine + 0.0813 l-leucine + 0.0717 l-lysinium(1+) + 0.0334 l-phenylalanine + 0.0083 l-tryptophan + 0.0284 l-tyrosine + 0.0503 l-valine + 2 gtp c10h12n5o14p3 => amp c10h12n5o7p + 3.306 H+ + diphosphate + 2.306 phosphate + 0.306 adp c10h12n5o10p2 + Biomass Protein for CHO-S Cell Line + 2 gdp c10h12n5o11p2 | cytosol | - | (Eif4g1 or Eif4g2 or Eif4g3) and Eif4e and Eif4ebp1 and Eif4ebp2 and Eif4ebp3 and Eif4e2 and Eif4e3 and Eif4e1b and (Eif4a1 or Eif4a3 or Eif4a2) and Eif3f and Eif4h and Eif4b and Eif3a and Eif3b and Eif3e and Eif3i and Eif3h and Eif3g and Eif3m and Eif3k and Eif3l and (Eef1a1 or Eef1a2) and Eef1b2 and Eef1d and Eef1e1 and Eef1g and Eef2 | -
RNA synthesis for CHO-S WT Cell Line | 0.6679 atp c10h12n5o13p3 + 0.4 h2o + 0.2638 gtp c10h12n5o14p3 + 0.2495 ctp c9h12n3o14p3 + 0.2188 Uridine 5'-triphosphate => 0.4 H+ + diphosphate + 0.4 phosphate + 0.4 adp c10h12n5o10p2 + rna (biomass) CHO-S Cell Line | cytosol | - | - | -

Genes: Entpd8, Entpd1, Entpd3, Ntpcr, Rev3l, Pola2, Polq, Pold1, Polb, Pold3, Pole2, Poli, Pola1, Pold2, Rfc5, Tent4a, LOC103163165, Polk, Polm, Poln, Polg, Pole3, Poll, Polh, Pold4, Pole, Polg2, Mybbp1a, Eif4g1, Eif4g2, Eif4g3, Eif4e, Eif4ebp1, Eif4ebp2, Eif4ebp3, Eif4e2, Eif4e3, Eif4e1b, Eif4a1, Eif4a3, Eif4a2, Eif3f, Eif4h, Eif4b, Eif3a, Eif3b, Eif3e, Eif3i, Eif3h, Eif3g, Eif3m, Eif3k, Eif3l, Eef1a1, Eef1a2, Eef1b2, Eef1d, Eef1e1, Eef1g, Eef2

Subsystem: BIOMASS